KBase model GCF_000195735.1: Nitrogen metabolism
Organism: Rickettsia prowazekii str. Madrid E
3 reactions and 1 gene.
The model file names no subsystems; reactions are grouped by the subsystem or pathway that their identifiers have in BiGG, VMH, KEGG or MetaCyc, so a group may be only a fragment of its pathway.

reaction | equation | compartment | EC | gene rule | PMID
carbonate hydro-lyase (carbon-dioxide-forming) | H+ + H2CO3 <-> H2O + CO2 | cytosol | 4.2.1.1 | RP050 | -
nitrite Reductase (Ubiquinole-8, periplasm) | 2 H2O + NH3 + 3 Ubiquinone-8 -> 2 H+ + Nitrite + 3 Ubiquinol-8 | cytosol | - | - | -
nitric-oxide:ferricytochrome-c oxidoreductase | 2 H+ + Nitrite + Cytochrome c2+ -> H2O + Cytochrome c3+ + NO | cytosol | 1.7.2.1 | - | -